AGORA2 Staphylococcus epidermidis NIH05003: Glycine, serine, alanine, and threonine metabolism
Organism: Staphylococcus epidermidis NIH05003
22 reactions and 32 genes.

reaction | equation | compartment | EC | gene rule | PMID
aspartate kinase, irreversible | L-aspartate + ATP -> 4-Phospho-L-aspartate + ADP | cytosol | - | 1155133.3.706.peg or 1155133.3.772.peg | -
aspartate-semialdehyde dehydrogenase | L-Aspartate 4-semialdehyde + NADP+ + phosphate <-> 4-Phospho-L-aspartate + H+ + NADPH | cytosol | 1.2.1.11 | 1155133.3.773_2.peg | -
choline dehydrogenase | Choline + NAD+ -> betaine aldehyde + H+ + NADH | cytosol | 1.1.1.-, 1.1.1.1 | HMPREF1388_RS03350 or (HMPREF1388_RS10200 or WP_000857159.1 or HMPREF1388_RS10815 or WP_002500600.1 or WP_002484496.1 or WP_001829310.1 or HMPREF1388_RS04490) | -
betaine-aldehyde dehydrogenase | betaine aldehyde + H2O + NAD+ -> glycine betaine + 2 H+ + NADH | cytosol | 1.2.1.8 | HMPREF1388_RS03355 | -
betaine-aldehyde dehydrogenase | betaine aldehyde + H2O + NADP+ -> glycine betaine + 2 H+ + NADPH | cytosol | 1.2.1.8 | HMPREF1388_RS03355 | -
glycerate dehydrogenase | H+ + 3-hydroxypyruvate + NADH <-> D-glycerate + NAD+ | cytosol | 1.1.1.29 | (HMPREF1388_RS09645 or HMPREF1388_RS02040) or (HMPREF1388_RS02040 or HMPREF1388_RS09645) or (HMPREF1388_RS02040 or HMPREF1388_RS09645) | -
Glycerate dehydrogenase (NADP) | H+ + 3-hydroxypyruvate + NADPH <-> D-glycerate + NADP+ | cytosol | 1.1.1.79, 1.1.1.81 | (HMPREF1388_RS02040 or HMPREF1388_RS09645) or (HMPREF1388_RS09645 or HMPREF1388_RS02040) | -
homoserine dehydrogenase (NADH) | L-homoserine + NAD+ <-> L-Aspartate 4-semialdehyde + H+ + NADH | cytosol | 1.1.1.3 | 1155133.3.707.peg | -
homoserine dehydrogenase (NADPH) | L-homoserine + NADP+ <-> L-Aspartate 4-semialdehyde + H+ + NADPH | cytosol | 1.1.1.3 | 1155133.3.707.peg | -
homoserine kinase | ATP + L-homoserine -> ADP + H+ + O-phosphonato-L-homoserine(2-) | cytosol | 2.7.1.39 | 1155133.3.709_6.peg | -
Threonine Synthase | H2O + O-phosphonato-L-homoserine(2-) -> phosphate + L-threonine | cytosol | 4.2.3.1 | 1155133.3.708.peg | -
Threonine aldolase | L-threonine -> Acetaldehyde + Glycine | cytosol | - | 1155133.3.693.peg | -
glycine-cleavage complex | Glycine + H+ + Lipoylprotein -> S-Aminomethyldihydrolipoylprotein + CO2 | cytosol | 1.4.4.2 | HMPREF1388_RS06855 or HMPREF1388_RS06850 | -
glycine cleavage complex | S-Aminomethyldihydrolipoylprotein + 5,6,7,8-Tetrahydrofolate -> Dihydrolipolprotein + 5,10-Methylenetetrahydrofolate + Ammonium | cytosol | 2.1.2.10 | (HMPREF1388_RS09760 and HMPREF1388_RS06845) or (purN or HMPREF1388_RS08990) | -
glycine-cleavage complex | Dihydrolipolprotein + NAD+ -> H+ + Lipoylprotein + NADH | cytosol | 1.8.1.4 | WP_002456011.1 or (unknown gene and HMPREF1388_RS09760) or (HMPREF1388_RS06850 and HMPREF1388_RS06855 and HMPREF1388_RS09760) | -
Glycine Hydroxymethyltransferase, Reversible | L-serine + 5,6,7,8-Tetrahydrofolate <-> Glycine + H2O + 5,10-Methylenetetrahydrofolate | cytosol | 2.1.2.1 | 1155133.3.2148.peg | -
L-threonine dehydrogenase | NAD+ + L-threonine -> L-2-amino-3-oxobutanoic acid + H+ + NADH | cytosol | 1.1.1.103 | 1155133.3.37.peg | -
L-Threonine Deaminase | L-threonine -> 2-Oxobutanoate + Ammonium | cytosol | 4.3.1.19 | 1155133.3.1988_3.peg | -
3-Phospho-D-glycerateNAD+ 2-oxidoreductase | 3-Phospho-D-glycerate + NAD+ <-> 3-phosphonatooxypyruvate(3-) + H+ + NADH | cytosol | 1.1.1.95 | 1155133.3.2103.peg | -
Phosphoserine Transaminase | 3-phosphonatooxypyruvate(3-) + L-glutamate -> 2-Oxoglutarate + O-Phospho-L-serine | cytosol | 2.6.1.52 | 1155133.3.1082_3.peg | -
Phosphoserine Phosphatase (L-Serine) | H2O + O-Phospho-L-serine -> phosphate + L-serine | cytosol | 3.1.3.3 | 1155133.3.1084_4.peg | -
L-Serine hydro-lyase (adding homocysteine) | Hydrogen sulfide + L-serine -> L-cysteine + H2O | cytosol | - | HMPREF1388_RS05220 | -